Quinone Synthesis in an organism or community that the file does not name
Subsystem of pichia (ISCB-Academy/ISCB-Academy-Tutorial-Community-Modelling), a genome-scale metabolic model of an organism or community that the file does not name. It holds 9 reactions and 6 genes.

1. Trans-pentaprenyltranstransferase, mitochondrial (PPTTm), EC 2.5.1.33
   Isopentenyl diphosphate + all-trans-Pentaprenyl diphosphate => Diphosphate + all-trans-Hexaprenyl diphosphate  (mitochondrion)
   Genes: PICST_86778

2. Hydroxybenzoate octaprenyltransferase, mitochondrial (HBZOPT6m), EC 2.5.1.-
   4-Hydroxybenzoate + all-trans-Hexaprenyl diphosphate => 3-Hexaprenyl-4-hydroxybenzoate + Diphosphate  (mitochondrion)
   Genes: PICST_87025

3. 3-Hexaprenyl-4,5-dihydroxybenzoate hydroxylase, mitochondrial (3OPHB5Hm)
   0.5 O2 + 3-Hexaprenyl-4-hydroxybenzoate => 3-Hexaprenyl-4,5-dihydroxybenzoate  (mitochondrion)

4. S-adenosyl-L-methionine:3-hexaprenyl-4,5-dihydroxylate O-methyltransferase, mitochondrial (3DH5HPBMTm), EC 2.1.1.114
   S-Adenosyl-L-methionine + 3-Hexaprenyl-4,5-dihydroxybenzoate => S-Adenosyl-L-homocysteine + H+ + 3-Hexaprenyl-4-hydroxy-5-methoxybenzoate  (mitochondrion)
   Genes: PICST_31991

5. 3-Hexaprenyl-4-hydroxy-5-methoxybenzoate decarboxylase, mitochondrial (3HPH5MBDCm), EC 4.1.1
   3-Hexaprenyl-4-hydroxy-5-methoxybenzoate => 2-Hexaprenyl-6-methoxyphenol + CO2  (mitochondrion)

6. 2-Hexaprenyl-6-methoxyphenol monooxygenase, mitochondrial (2HP6MPMOm), EC 1.14.13.-
   2-Hexaprenyl-6-methoxyphenol + O2 => 2-Hexaprenyl-6-methoxy-1,4-benzoquinone + H2O  (mitochondrion)
   Genes: PICST_32861 or PICST_73817

7. 2-hexaprenyl-6-methoxy-1,4-benzoquinone methyltransferase, mitochondrial (2HPMBQMTm), EC 2.1.1.-
   S-Adenosyl-L-methionine + 2-Hexaprenyl-6-methoxy-1,4-benzoquinone => S-Adenosyl-L-homocysteine + H+ + 2-Hexaprenyl-3-methyl-6-methoxy-1,4-benzoquinone  (mitochondrion)
   Genes: PICST_71892

8. 2-hexaprenyl-3-methyl-6-methoxy-1,4-benzoquinone monooxygenase, mitochondrial (2HPMMBQMOm), EC 1.14.13.-
   0.5 O2 + 2-Hexaprenyl-3-methyl-6-methoxy-1,4-benzoquinone => 2-Hexaprenyl-3-methyl-5-hydroxy-6-methoxy-1,4-benzoquinone  (mitochondrion)
   Genes: PICST_32861 or PICST_73817

9. 2-hexaprenyl-3-methyl-5-hydroxy-6-methoxy-1,4-benzoquinone methyltransferase, mitochondrial (2HMHMBQMTm), EC 2.1.1.114
   2-Hexaprenyl-3-methyl-5-hydroxy-6-methoxy-1,4-benzoquinone + S-Adenosyl-L-methionine => S-Adenosyl-L-homocysteine + H+ + Ubiquinone-6  (mitochondrion)
   Genes: PICST_31991